Bacteroides_carvme_gapfilled_arul (Aruldoss-Immanuel/Community_model): Reactions with no subsystem
Organism: an organism or community that the file does not name
296 reactions and 13 genes.

1. Aryl alcohol dehydrogenase
   NADH + Phenylacetaldehyde <=> NAD+ + Phenylethyl alcohol  (cytosol)

2. Acyl-CoA dehydrogenase (decanoyl-CoA), EC 1.3.99.3
   Decanoyl-CoA (n-C10:0CoA) + NAD+ => Trans-Dec-2-enoyl-CoA + H+ + NADH  (cytosol)

3. Phosphoadenylyl selenate reductase  thioredoxin
   3'-Phosphoadenylylselenate + Reduced thioredoxin => 2 H+ + Adenosine 3',5'-bisphosphate + Selenite + Oxidized thioredoxin  (cytosol)
   Genes: QMW84687_1 or QMW88286_1

4. AMP deaminase
   AMP + H2O => IMP + Ammonia  (cytosol)
   Genes: QMW84732_1

5. Anthranilate synthase (NH3)
   Chorismate + Ammonia => Anthranilate + H2O + Pyruvate  (cytosol)
   Genes: QMW87578_1

6. Pyruvate acetaldehydetransferase (decarboxylating)
   2 H+ + Pyruvate + Thiamine diphosphate => 2-(alpha-Hydroxyethyl)thiamine diphosphate + CO2  (cytosol)
   Genes: QMW89016_1

7. 2-aceto-2-hydroxybutanoate synthase
   2-(alpha-Hydroxyethyl)thiamine diphosphate + 2-Oxobutanoate => (S)-2-Aceto-2-hydroxybutanoate + H+ + Thiamine diphosphate  (cytosol)
   Genes: QMW89016_1

8. Biomass reaction
   0.000223 10-Formyltetrahydrofolate + 0.513689 L-Alanine + 0.000223 S-Adenosyl-L-methionine + 0.295792 L-Arginine + 0.241055 L-Asparagine + 0.241055 L-Aspartate + 54.1248 ATP + 0.005205 Calcium + 0.005205 Chloride + 0.000576 CoA + 0.0001 Co2+ + 0.133508 CTP + 0.000709 Copper + 0.09158 L-Cysteine + 0.026166 DATP + 0.027017 DCTP + 0.027017 DGTP + 0.026166 DTTP + 0.000223 FAD + 0.006715 Fe2+ + 0.007808 Iron (Fe3+) + 0.26316 L-Glutamine + 0.26316 L-Glutamate + 0.612638 Glycine + 0.215096 GTP + 48.6015 H2O + 0.094738 L-Histidine + 0.290529 L-Isoleucine + 0.195193 Potassium + 0.450531 L-Leucine + 0.343161 L-Lysine + 0.153686 L-Methionine + 0.008675 Magnesium + 0.000223 5,10-Methylenetetrahydrofolate + 0.000691 Manganese + 0.0001 Menaquinol 8 + 0.001831 NAD+ + 0.000447 NADP+ + 0.185265 L-Phenylalanine + 0.221055 L-Proline + 0.000223 Pyridoxal 5'-phosphate + 0.000223 Riboflavin C17H20N4O6 + 0.215792 L-Serine + 0.004338 Sulfate + 0.000223 5,6,7,8-Tetrahydrofolate + 0.000223 Thiamine diphosphate + 0.253687 L-Threonine + 0.056843 L-Tryptophan + 0.137896 L-Tyrosine + 0.1 Undecaprenyl-diphospho-N-acetylmuramoyl-(N-acetylglucosamine)-L-ala-D-glu-meso-2,6-diaminopimeloyl-D-ala-D-ala + 0.144104 UTP + 0.423162 L-Valine + 0.000341 Zinc => 53.95 ADP + 53.95 H+ + 53.9457 Phosphate + 0.773903 Diphosphate  (cytosol)

9. Acetolactate synthase
   2-(alpha-Hydroxyethyl)thiamine diphosphate + Pyruvate => (S)-2-Acetolactate + H+ + Thiamine diphosphate  (cytosol)
   Genes: QMW89016_1

10. L-alanine dehydrogenase
   2 H+ + NADH + Ammonia + Pyruvate => L-Alanine + H2O + NAD+  (cytosol)
   Genes: QMW88531_1

11. Flavodoxin reductase (NADPH), EC 1.19.1.1
   Flavodoxin (oxidized) - obsolete + H+ + NADPH => Flavodoxin (reduced) - obsolete + NADP+  (cytosol)
   Genes: QMW87563_1

12. Glutamine synthetase
   ATP + L-Glutamate + Ammonia => ADP + L-Glutamine + Phosphate  (cytosol)
   Genes: QMW87589_1

13. Glycine oxidoreductase (NADH)
   Glyoxylate + 2 H+ + NADH + Ammonia => Glycine + H2O + NAD+  (cytosol)
   Genes: QMW88531_1

14. Hydroxymethylbilane synthase
   H2O + 4 Porphobilinogen => 4 H+ + Hydroxymethylbilane + 4 Ammonia  (cytosol)

15. NADH peroxidase, EC 1.11.1.1
   Hydrogen peroxide + H+ + NADH => 2 H2O + NAD+  (cytosol)
   Genes: QMW85249_1 and QMW85250_1

16. Ferredoxin-Nitrite Reductase
   6 Reduced ferredoxin + 7 H+ + Nitrite => 6 Oxidized ferredoxin + 2 H2O + Ammonia  (cytosol)

17. NADH oxidase, EC 1.6.3.1, 1.6.3.3
   H+ + NADH + O2 => Hydrogen peroxide + NAD+  (cytosol)
   Genes: QMW84884_1

18. Pyrodoxine-5-phosphate synthase a
   NAD+ + O-Phospho-4-hydroxy-L-threonine => 2-Amino-3-oxo-4-phosphonooxybutyrate + H+ + NADH  (cytosol)
   Genes: QMW86708_1

19. Pyrodoxine-5-phosphate synthase b
   2-Amino-3-oxo-4-phosphonooxybutyrate + H+ => 3-Amino-2-oxopropyl phosphate + CO2  (cytosol)

20. Pyrodoxine-5-phosphate synthase c
   3-Amino-2-oxopropyl phosphate + 1-deoxy-D-xylulose 5-phosphate <=> 2 H2O + H+ + Pyridoxine 5'-phosphate + Phosphate  (cytosol)
   Genes: QMW86280_1

21. Aromatic amino acid aminotransferase tryptophan
   (S)-3-Methyl-2-oxopentanoate + L-Tryptophan <=> L-Isoleucine + Indolepyruvate  (cytosol)

22. 1,4-alpha-D-glucan exchange, EC 2.4.1.161
   1,4-alpha-D-glucan <=>  (extracellular space)

23. EX_2ameph_e
   2-Aminoethylphosphonate <=>  (extracellular space)

24. N  2 methyl 3 5 dinitrophenyl  4 methyl 3 5 dinitroaniline exchange
   N 2 methyl 3 5 dinitrophenyl 4 methyl 3 5 dinitroaniline <=>  (extracellular space)

25. 2-Oxobutanoate exchange
   2-Oxobutanoate <=>  (extracellular space)

26. 2 Phosphoglycolate exchange
   2-Phosphoglycolate <=>  (extracellular space)

27. EX 34dhbz LPAREN e RPAREN
   3,4-Dihydroxybenzoate <=>  (extracellular space)

28. N N bis 3 5 dinitrotolyl  amine exchange
   N N bis 3 5 dinitrotolyl amine <=>  (extracellular space)

29. 3'-GMP exchange
   Guanosine 3 phosphate <=>  (extracellular space)

30. 3-Methylbutanoic acid exchange
   3-Methylbutanoic acid <=>  (extracellular space)

31. 4-Aminobutanoate exchange
   4-Aminobutanoate <=>  (extracellular space)

32. 4-aminobenzoyl-glutamate exchange
   4-aminobenzoyl-glutamate <=>  (extracellular space)

33. 4-Amino-5-hydroxymethyl-2-methylpyrimidin e exchange
   4-Amino-5-hydroxymethyl-2-methylpyrimidine <=>  (extracellular space)

34. 4-Hydroxy-benzyl alcohol exchange
   4-Hydroxy-benzyl alcohol <=>  (extracellular space)

35. 4-Hydroxybenzaldehyde exchange
   4-Hydroxybenzaldehyde <=>  (extracellular space)

36. EX 4hbz LPAREN e RPAREN
   4-Hydroxybenzoate <=>  (extracellular space)

37. Exchange reaction for hydroxy proline
   Trans 4 Hydroxy L proline <=>  (extracellular space)

38. 4 Oxopentanoate exchange
   4 Oxopentanoate <=>  (extracellular space)

39. 5 Aminopentanoate exchange
   5-Aminopentanoate <=>  (extracellular space)

40. EX_5mdru1p_e
   5-Methylthio-5-deoxy-D-ribulose 1-phosphate <=>  (extracellular space)

41. L-alanine-D-glutamate-meso-2,6-diaminoheptanedioate-D-alanine exchange
   L-alanine-D-glutamate-meso-2,6-diaminoheptanedioate-D-alanine <=>  (extracellular space)

42. L-alanine-D-glutamate exchange
   L-alanine-D-glutamate <=>  (extracellular space)

43. L-alanine-L-glutamate exchange
   L-alanine-L-glutamate <=>  (extracellular space)

44. Alpha L Arabinan exchange
   Alpha L Arabinan <=>  (extracellular space)

45. L-Cysteate exchange
   L-Cysteate <=>  (extracellular space)

46. R  3 Hydroxy 4Z decenic acid exchange
   3 Hydroxy 4Z decenic acid <=>  (extracellular space)

47. R  3 hydroxy cis myristol 7 en exchange
   3 hydroxy cis myristol 7 en <=>  (extracellular space)

48. R  3 Hydroxyhexadecanoic acid exchange
   3 Hydroxyhexadecanoic acid <=>  (extracellular space)

49. R  3 Hydroxytetradecanoic acid exchange
   3 Hydroxytetradecanoic acid <=>  (extracellular space)

50. EX_abg4_e
   4-aminobenzoate-glutamate <=>  (extracellular space)

51. L Arabinitol exchange
   L Arabinitol <=>  (extracellular space)

52. L Arabinitol exchange
   L Arabinitol <=>  (extracellular space)

53. Acetate exchange
   Acetate <=>  (extracellular space)

54. Acetaldehyde exchange
   Acetaldehyde <=>  (extracellular space)

55. N-Acetyl-D-glucosamine 1-phosphate exchange
   N-Acetyl-D-glucosamine 1-phosphate <=>  (extracellular space)

56. N-Acetyl-D-mannosamine exchange
   N-Acetyl-D-mannosamine <=>  (extracellular space)

57. O-Acetyl-L-serine exchange
   O-Acetyl-L-serine <=>  (extracellular space)

58. EX actn R LPAREN e RPAREN
   R Acetoin <=>  (extracellular space)

59. EX ad LPAREN e RPAREN
   Acetamide <=>  (extracellular space)

60. Adenine exchange
   Adenine <=>  (extracellular space)

61. Adenosine exchange
   Adenosine <=>  (extracellular space)

62. Ala L asp L exchange
   Ala L asp L <=>  (extracellular space)

63. Ala L glu L exchange
   Ala L glu L <=>  (extracellular space)

64. EX_ala_L_thr__L_e
   Ala-L-Thr-L <=>  (extracellular space)

65. D-Alanine exchange
   D-Alanine <=>  (extracellular space)

66. L-Alanine exchange
   L-Alanine <=>  (extracellular space)

67. Ala-gln exchange
   Ala-Gln <=>  (extracellular space)

68. Ala-His exchange
   Ala-His <=>  (extracellular space)

69. Ala-leu exchange
   Ala-Leu <=>  (extracellular space)

70. L-alanylglycine exchange
   L-alanylglycine <=>  (extracellular space)

71. Allantoin exchange
   Allantoin <=>  (extracellular space)

72. N-Acetyl-D-glucosamine(anhydrous)N-Acetylmuramic acid exchange
   N-Acetyl-D-glucosamine(anhydrous)N-Acetylmuramic acid <=>  (extracellular space)

73. L-Arabinose exchange
   L-Arabinose <=>  (extracellular space)

74. Alpha-L-Arabinan (3 subunits) exchange
   Alpha-L-Arabinan (3 subunits) <=>  (extracellular space)

75. L-Arginine exchange
   L-Arginine <=>  (extracellular space)

76. L-Asparagine exchange
   L-Asparagine <=>  (extracellular space)

77. Arsenite exchange
   Arsenite <=>  (extracellular space)

78. Arsenate exchange
   Arsenate <=>  (extracellular space)

79. L-Aspartate exchange
   L-Aspartate <=>  (extracellular space)

80. R R  2 3 Butanediol exchange
   R R 2 3 Butanediol <=>  (extracellular space)

81. Biotin exchange
   Biotin <=>  (extracellular space)

82. Butanol exchange
   Butanol <=>  (extracellular space)

83. Butyrate (n-C4:0) exchange
   Butyrate (n-C4:0) <=>  (extracellular space)

84. Butanesulfonate exchange
   Butanesulfonate <=>  (extracellular space)

85. Benzoate exchange
   Benzoate <=>  (extracellular space)

86. Benzaldehyde exchange
   Benzaldehyde <=>  (extracellular space)

87. Benzyl alcohol exchange
   Benzyl alcohol <=>  (extracellular space)

88. Calcium exchange, EC 3.6.3.8
   Calcium <=>  (extracellular space)

89. Exchange reaction for carnosine
   L-Carnosine <=>  (extracellular space)

90. Cellobiose exchange
   Cellobiose <=>  (extracellular space)

91. Cys-Gly exchange
   Cys Gly <=>  (extracellular space)

92. Choline exchange
   Choline <=>  (extracellular space)

93. EX chols LPAREN e RPAREN
   Choline sulfate <=>  (extracellular space)

94. Chorismate exchange
   Chorismate <=>  (extracellular space)

95. Citrate exchange
   Citrate <=>  (extracellular space)

96. L-Citrulline exchange
   L-Citrulline <=>  (extracellular space)

97. Chloride exchange
   Chloride <=>  (extracellular space)

98. Carboxymycobactin T  R8 carbon  final carbon is carboxyl group  exchange
   Carboxymycobactin T (R=8 carbon, final carbon is carboxyl group) <=>  (extracellular space)

99. CMP exchange
   CMP <=>  (extracellular space)

100. CO2 exchange
   CO2 <=>  (extracellular space)

101. Co2+ exchange
   Co2+ <=>  (extracellular space)

102. Coprogen exchange
   Coprogen <=>  (extracellular space)

103. Coprogen unloaded (no Fe(III)) exchange
   Coprogen unloaded (no Fe(III)) <=>  (extracellular space)

104. L-Carnitine exchange
   L-Carnitine <=>  (extracellular space)

105. Cu2+ exchange
   Copper <=>  (extracellular space)

106. Cu+ exchange
   Cu+ <=>  (extracellular space)

107. Hydrogen cyanide exchange
   Hydrogen cyanide <=>  (extracellular space)

108. L-Cysteine exchange
   L-Cysteine <=>  (extracellular space)

109. Cytidine exchange
   Cytidine <=>  (extracellular space)

110. EX_d23hb_e
   2,3-dihydroxybenzoate <=>  (extracellular space)

111. Deoxyadenosine exchange
   Deoxyadenosine <=>  (extracellular space)

112. Decanoate (n-C10:0) exchange
   Decanoate (n-C10:0) <=>  (extracellular space)

113. Deoxycytidine exchange
   Deoxycytidine <=>  (extracellular space)

114. Deoxyguanosine exchange
   Deoxyguanosine <=>  (extracellular space)

115. Dihydroxyacetone exchange
   Dihydroxyacetone <=>  (extracellular space)

116. Deoxyinosine exchange
   Deoxyinosine <=>  (extracellular space)

117. Dimethyl sulfide exchange
   Dimethyl sulfide <=>  (extracellular space)

118. Dimethyl sulfoxide exchange
   Dimethyl sulfoxide <=>  (extracellular space)

119. Deoxy D Ribose exchange
   Deoxyribose <=>  (extracellular space)

120. Deoxyuridine exchange
   Deoxyuridine <=>  (extracellular space)

121. Enterochelin exchange
   Enterochelin <=>  (extracellular space)

122. Ethanesulfonate exchange
   Ethanesulfonate <=>  (extracellular space)

123. Ethanol exchange
   Ethanol <=>  (extracellular space)

124. Exchange of Flavin adenine dinucleotide oxidized
   FAD <=>  (extracellular space)

125. Formaldehyde exchange
   Formaldehyde <=>  (extracellular space)

126. Iron III  chelated carboxymycobactin T  R8 carbon  final carbon is carboxyl group  exchange
   Iron(III) chelated carboxymycobactin T (R=8 carbon, final carbon is carboxyl group) <=>  (extracellular space)

127. Fe2+ exchange
   Fe2+ <=>  (extracellular space)

128. Fe3+ exchange
   Iron (Fe3+) <=>  (extracellular space)

129. Fe(III)dicitrate exchange
   Fe(III)dicitrate <=>  (extracellular space)

130. 2-3-dihydroxybenzoylserine trimer-Fe-III Exchange
   2-3-dihydroxybenzoylserine trimer-Fe-III <=>  (extracellular space)

131. Fe(III)hydroxamate exchange
   Fe(III)hydroxamate <=>  (extracellular space)

132. Fe(III)hydoxamate, unloaded exchange
   Fe(III)hydoxamate, unloaded <=>  (extracellular space)

133. Iron III  chelated mycobactin T exchange
   Iron III chelated mycobactin T <=>  (extracellular space)

134. Ferrypyoverdine  P putida KT2440 specific  exchange
   Ferrypyoverdine P putida KT2440 specific <=>  (extracellular space)

135. Fe-enterobactin exchange
   Fe-enterobactin <=>  (extracellular space)

136. Ferroxamine exchange
   Generic ferrioxamine-Fe-III <=>  (extracellular space)

137. Ferroxamine minus Fe(3) exchange
   Ferroxamine minus Fe(3) <=>  (extracellular space)

138. FMN exchange
   FMN C17H19N4O9P <=>  (extracellular space)

139. EX fol LPAREN e RPAREN
   Folate <=>  (extracellular space)

140. Formate exchange
   Formate <=>  (extracellular space)

141. D-Fructose exchange
   D-Fructose <=>  (extracellular space)

142. L-Fucose exchange
   L-Fucose <=>  (extracellular space)

143. Fumarate exchange
   Fumarate <=>  (extracellular space)

144. Sn-Glycero-3-phosphocholine exchange
   Sn-Glycero-3-phosphocholine <=>  (extracellular space)

145. Glycerophosphoglycerol exchange
   Glycerophosphoglycerol <=>  (extracellular space)

146. Glycerophosphoserine exchange
   Glycerophosphoserine <=>  (extracellular space)

147. Beta D-Galactose exchange
   Beta D-Galactose <=>  (extracellular space)

148. D-Galactose exchange
   D-Galactose <=>  (extracellular space)

149. D-Galactonate exchange
   D-Galactonate <=>  (extracellular space)

150. Galactitol exchange
   Galactitol <=>  (extracellular space)

151. D-Galacturonate exchange
   D-Galacturonate <=>  (extracellular space)

152. D-Glucose exchange
   D-Glucose <=>  (extracellular space)

153. D-Glucuronate exchange
   D-Glucuronate <=>  (extracellular space)

154. L-Glutamine exchange
   L-Glutamine <=>  (extracellular space)

155. L-Glutamate exchange
   L-Glutamate <=>  (extracellular space)

156. Beta-1,3/1,4-glucan (Barley, n=4, Glc beta1->3,4 Glc) exchange
   Beta-1,3/1,4-glucan (Barley, n=4, Glc beta1->3,4 Glc) <=>  (extracellular space)

157. Beta-1,3/1,4-glucan (Barley, n=6, Glc beta1->3,4 Glc) exchange
   Beta-1,3/1,4-glucan (Barley, n=6, Glc beta1->3,4 Glc) <=>  (extracellular space)

158. Gly asn L exchange
   Gly asn L <=>  (extracellular space)

159. Gly asp L exchange
   Gly asp L <=>  (extracellular space)

160. Gly-cys exchange
   Gly-Cys <=>  (extracellular space)

161. Glycine exchange
   Glycine <=>  (extracellular space)

162. EX_gly_gln_e
   Gly-Gln <=>  (extracellular space)

163. Gly glu L exchange
   Gly glu L <=>  (extracellular space)

164. EX_gly_leu_e
   Gly-Leu <=>  (extracellular space)

165. Gly-met exchange
   Gly-Met <=>  (extracellular space)

166. Gly-Phe exchange
   Gly-Phe <=>  (extracellular space)

167. Gly pro L exchange
   Gly pro L C7H12N2O3 <=>  (extracellular space)

168. Gly-tyr exchange
   Gly-Tyr <=>  (extracellular space)

169. Glycine betaine exchange
   Glycine betaine <=>  (extracellular space)

170. Glycerol 3-phosphate exchange
   Glycerol 3-phosphate <=>  (extracellular space)

171. Glycerol exchange
   Glycerol <=>  (extracellular space)

172. EX_glyglygln_e
   Glycine-glycine-glutamine tripeptide <=>  (extracellular space)

173. GMP exchange
   GMP <=>  (extracellular space)

174. Oxidized glutathione exchange
   Oxidized glutathione <=>  (extracellular space)

175. Reduced glutathione exchange
   Reduced glutathione <=>  (extracellular space)

176. Guanine exchange
   Guanine <=>  (extracellular space)

177. H2 exchange
   Hydrogen <=>  (extracellular space)

178. Hydrogen peroxide exchange
   Hydrogen peroxide <=>  (extracellular space)

179. H2O exchange
   H2O <=>  (extracellular space)

180. Hydrogen sulfide exchange
   Hydrogen sulfide <=>  (extracellular space)

181. H+ exchange
   H+ <=>  (extracellular space)

182. EX hco3 LPAREN e RPAREN
   Bicarbonate <=>  (extracellular space)

183. L-Histidine exchange
   L-Histidine <=>  (extracellular space)

184. Hexanoate (n-C6:0) exchange
   Hexanoate (n-C6:0) <=>  (extracellular space)

185. Hypoxanthine exchange
   Hypoxanthine <=>  (extracellular space)

186. Isobutyrate exchange
   Isobutyrate <=>  (extracellular space)

187. L-Isoleucine exchange
   L-Isoleucine <=>  (extracellular space)

188. Indole exchange
   Indole <=>  (extracellular space)

189. Myo-Inositol exchange
   Myo-Inositol <=>  (extracellular space)

190. Isethionic acid exchange
   Isethionic acid <=>  (extracellular space)

191. EX_isobuta_e
   Isobutyric acid <=>  (extracellular space)

192. EX_istfrnA_e
   Iron bound extracellular staphyloferrin A <=>  (extracellular space)

193. EX_istfrnB_e
   Iron bound extracellular staphyloferrin B <=>  (extracellular space)

194. K+ exchange
   Potassium <=>  (extracellular space)

195. D-lactate exchange
   D-Lactate <=>  (extracellular space)

196. Lactose exchange
   Lactose <=>  (extracellular space)

197. L-Leucine exchange
   L-Leucine <=>  (extracellular space)

198. Lipoate exchange
   Lipoate <=>  (extracellular space)

199. Laminaribiose exchange
   Laminaribiose <=>  (extracellular space)

200. L-Lysine exchange
   L-Lysine <=>  (extracellular space)

201. EX_lysglugly_e
   Lysine-glutamine-glycine tripeptide <=>  (extracellular space)

202. L-Lyxose exchange
   L-Lyxose <=>  (extracellular space)

203. EX m xyl LPAREN e RPAREN
   M-Xylene <=>  (extracellular space)

204. L-Malate exchange
   L-Malate <=>  (extracellular space)

205. Maltose exchange
   Maltose <=>  (extracellular space)

206. D Mannose 1 phosphate exchange
   D-Mannose 1-phosphate <=>  (extracellular space)

207. Mannotetraose exchange
   Mannotetraose <=>  (extracellular space)

208. Mycobactin T exchange
   Mycobactin T <=>  (extracellular space)

209. Melibiose exchange
   Melibiose <=>  (extracellular space)

210. Methanol exchange
   Methanol <=>  (extracellular space)

211. Met L ala L exchange
   Met L ala L C8H16N2O3S <=>  (extracellular space)

212. D-Methionine exchange
   D-Methionine <=>  (extracellular space)

213. L-Methionine exchange
   L-Methionine <=>  (extracellular space)

214. L methionine R oxide exchange
   L methionine R oxide <=>  (extracellular space)

215. L Methionine S oxide exchange
   L Methionine S oxide <=>  (extracellular space)

216. Mg exchange
   Magnesium <=>  (extracellular space)

217. Mn2+ exchange
   Manganese <=>  (extracellular space)

218. Molybdate exchange
   Molybdate <=>  (extracellular space)

219. Methanesulfonate exchange
   Methanesulfonate <=>  (extracellular space)

220. N2 exchange
   Nitrogen <=>  (extracellular space)

221. Nicotinate exchange
   Nicotinate <=>  (extracellular space)

222. Ammonia exchange
   Ammonium <=>  (extracellular space)

223. NMN exchange
   NMN <=>  (extracellular space)

224. Nitrite exchange
   Nitrite <=>  (extracellular space)

225. Nitrate exchange
   Nitrate <=>  (extracellular space)

226. Nitric oxide exchange
   Nitric oxide <=>  (extracellular space)

227. O2 exchange
   O2 <=>  (extracellular space)

228. Octanoate (n-C8:0) exchange
   Octanoate (n-C8:0) <=>  (extracellular space)

229. Ornithine exchange
   Ornithine <=>  (extracellular space)

230. Oxalate exchange
   Oxalate <=>  (extracellular space)

231. EX p xyl LPAREN e RPAREN
   P-methyltoluene <=>  (extracellular space)

232. Phenylacetaldehyde exchange
   Phenylacetaldehyde <=>  (extracellular space)

233. Phenylethyl alcohol exchange
   Phenylethyl alcohol <=>  (extracellular space)

234. Phenethylamine exchange
   Phenethylamine <=>  (extracellular space)

235. L-Phenylalanine exchange
   L-Phenylalanine <=>  (extracellular space)

236. Protoheme exchange
   Protoheme <=>  (extracellular space)

237. Phosphate exchange
   Phosphate <=>  (extracellular space)

238. (R)-Pantothenate exchange
   (R)-Pantothenate <=>  (extracellular space)

239. Propionate exchange
   Propionate (n-C3:0) <=>  (extracellular space)

240. Propanoyl phosphate exchange
   Propanoyl phosphate <=>  (extracellular space)

241. Diphosphate exchange
   Diphosphate <=>  (extracellular space)

242. Propanol exchange
   1-Propanol <=>  (extracellular space)

243. L-Proline exchange
   L-Proline <=>  (extracellular space)

244. L-Prolinylglycine exchange
   L-Prolinylglycine <=>  (extracellular space)

245. Pentanoate exchange
   Pentanoate <=>  (extracellular space)

246. Putrescine exchange
   Putrescine <=>  (extracellular space)

247. Pyoverdine  P putida specific  exchange
   Pyoverdine P putida specific <=>  (extracellular space)

248. Pyruvate exchange
   Pyruvate <=>  (extracellular space)

249. Raffinose exchange
   Raffinose <=>  (extracellular space)

250. D-Ribose exchange
   D-Ribose <=>  (extracellular space)

251. Riboflavin exchange
   Riboflavin C17H20N4O6 <=>  (extracellular space)

252. L-Rhamnose exchange
   L-Rhamnose <=>  (extracellular space)

253. Salmochelin-S2 Exchange
   Salmochelin-S2 <=>  (extracellular space)

254. Salmochelin-S2-Fe-III Exchange
   Salmochelin-S2-Fe-III <=>  (extracellular space)

255. Salmochelin S4 exchange
   Salmochelin-S4 <=>  (extracellular space)

256. Salmochelin S4 Fe III exchange
   Salmochelin-S4-Fe-III <=>  (extracellular space)

257. Salmochelin SX exchange
   Salmochelin-SX <=>  (extracellular space)

258. D-Sorbitol exchange
   D-Sorbitol <=>  (extracellular space)

259. Selenate exchange
   Selenate <=>  (extracellular space)

260. L-Serine exchange
   L-Serine <=>  (extracellular space)

261. EX_serglugly_e
   Serine-glutamine-glycine tripeptide <=>  (extracellular space)

262. Selenite exchange
   Selenite <=>  (extracellular space)

263. Sulfite exchange
   Sulfite <=>  (extracellular space)

264. Sulfate exchange
   Sulfate <=>  (extracellular space)

265. Spermidine exchange
   Spermidine <=>  (extracellular space)

266. EX_stfrnA_e
   Staphyloferrin A <=>  (extracellular space)

267. EX_stfrnB_e
   Staphyloferrin B <=>  (extracellular space)

268. Succinate exchange
   Succinate <=>  (extracellular space)

269. Sulfoacetate exchange
   Sulfoacetate <=>  (extracellular space)

270. D-tartrate exchange
   D-tartrate <=>  (extracellular space)

271. Taurine exchange
   Taurine <=>  (extracellular space)

272. Thiocyanate exchange
   Thiocyanate <=>  (extracellular space)

273. Thiamin exchange
   Thiamin <=>  (extracellular space)

274. L-Threonine exchange
   L-Threonine <=>  (extracellular space)

275. Thymine exchange
   Thymine <=>  (extracellular space)

276. Thymidine exchange
   Thymidine <=>  (extracellular space)

277. 2 4 6 Trinitrotoluene exchange
   2 4 6 Trinitrotoluene <=>  (extracellular space)

278. EX tol LPAREN e RPAREN
   Toluene <=>  (extracellular space)

279. L-Tryptophan exchange
   L-Tryptophan <=>  (extracellular space)

280. Thiosulfate exchange
   Thiosulfate <=>  (extracellular space)

281. Trithionate Exchange
   Trithionate <=>  (extracellular space)

282. L-Tyrosine exchange
   L-Tyrosine <=>  (extracellular space)

283. EX_uaccg_e
   UDP-N-acetyl-3-O-(1-carboxyvinyl)-D-glucosamine <=>  (extracellular space)

284. Undecaprenyl diphosphate exchange
   Undecaprenyl diphosphate <=>  (extracellular space)

285. Undecaprenyl phosphate exchange
   Undecaprenyl phosphate <=>  (extracellular space)

286. UMP exchange
   UMP <=>  (extracellular space)

287. Uracil exchange
   Uracil <=>  (extracellular space)

288. Urea exchange
   Urea <=>  (extracellular space)

289. Uridine exchange
   Uridine <=>  (extracellular space)

290. L-Valine exchange
   L-Valine <=>  (extracellular space)

291. Xanthine exchange
   Xanthine <=>  (extracellular space)

292. Xanthosine exchange
   Xanthosine <=>  (extracellular space)

293. Xylotriose exchange
   Xylotriose <=>  (extracellular space)

294. D-Xylose exchange
   D-Xylose <=>  (extracellular space)

295. Xylan (4 backbone units, 1 glcur side chain) exchange
   Xylan (4 backbone units, 1 glcur side chain) <=>  (extracellular space)

296. Zinc exchange
   Zinc <=>  (extracellular space)